Pentose phosphate pathway in Chlamydia trachomatis L2b/Ams5
Subsystem of Path2Models BMID000000142686, a genome-scale metabolic model of Chlamydia trachomatis L2b/Ams5. It holds 15 reactions and 19 genes.
The model assigns no subsystems; reactions are grouped by the KEGG pathway of their KEGG reaction, so a group may be only a fragment of its pathway. Arrows are two-way because the pipeline did not curate directions.

reaction | equation | compartment | EC | gene rule | PMID
ATP:D-fructose-6-phosphate 1-phosphotransferase | H(+) + D-fructofuranose 1,6-bisphosphate(4-) + ADP <=> ATP + beta-D-fructofuranose 6-phosphate(2-) | intracellular | 2.7.1.11 | L2BAMS5_00207 | -
alpha-D-Glucose 6-phosphate ketol-isomerase | beta-D-fructofuranose 6-phosphate(2-) <=> alpha-D-glucose 6-phosphate(2-) | intracellular | 5.3.1.9 | L2BAMS5_00392 or MetaCyc_GJU4_399_MONOMER | -
alpha-D-Glucose 6-phosphate ketol-isomerase | alpha-D-glucose 6-phosphate(2-) <=> beta-D-glucose 6-phosphate(2-) | intracellular | 5.1.3.15, 5.3.1.9 | L2BAMS5_00392 | -
D-glucose-6-phosphate:NADP+ 1-oxidoreductase | H(+) + 6-O-phosphono-D-glucono-1,5-lactone + NADPH <=> NADP(+) + beta-D-glucose 6-phosphate(2-) | intracellular | 1.1.1.49 | L2BAMS5_00187 or MetaCyc_GJU4_194_MONOMER | -
6-phospho-D-gluconate:NADP+ 2-oxidoreductase (decarboxylating) | CO(2) + D-ribulose 5-phosphate(2-) + NADPH <=> 6-phosphonatooxy-D-gluconate + NADP(+) | intracellular | 1.1.1.-, 1.1.1.44 | L2BAMS5_00066 or MetaCyc_GJU4_67_MONOMER | -
6-Phospho-D-glucono-1,5-lactone lactonohydrolase | H2O + 6-O-phosphono-D-glucono-1,5-lactone <=> H(+) + 6-phosphonatooxy-D-gluconate | intracellular | 3.1.1.31 | L2BAMS5_00188 or MetaCyc_GJU4_195_MONOMER | -
D-glyceraldehyde 3-phosphate:NADP+ oxidoreductase | H2O + NADP(+) + D-glyceraldehyde 3-phosphate <=> 2 H(+) + 3-phospho-D-glycerate + NADPH | intracellular | 1.2.1.9 | MetaCyc_GJU4_536_MONOMER | -
D-Fructose 6-phosphate:D-glyceraldehyde-3-phosphate glycolaldehyde transferase | D-xylulose 5-phosphate(2-) + D-erythrose 4-phosphate(2-) <=> D-glyceraldehyde 3-phosphate + beta-D-fructofuranose 6-phosphate(2-) | intracellular | 2.2.1.1 | L2BAMS5_00798 or MetaCyc_GJU4_798_MONOMER | -
Sedoheptulose-7-phosphate:D-glyceraldehyde-3-phosphate glycolaldehyde transferase | sedoheptulose 7-phosphate(2-) + D-glyceraldehyde 3-phosphate <=> D-xylulose 5-phosphate(2-) + D-ribose 5-phosphate | intracellular | 2.2.1.1 | L2BAMS5_00798 or MetaCyc_GJU4_798_MONOMER | -
D-ribose-5-phosphate aldose-ketose-isomerase | D-ribulose 5-phosphate(2-) <=> D-ribose 5-phosphate | intracellular | 5.3.1.20, 5.3.1.6 | L2BAMS5_00217 or MetaCyc_GJU4_224_MONOMER | -
D-Ribulose-5-phosphate 3-epimerase | D-xylulose 5-phosphate(2-) <=> D-ribulose 5-phosphate(2-) | intracellular | 5.1.3.1 | L2BAMS5_00123 or MetaCyc_GJU4_125_MONOMER | -
sedoheptulose-7-phosphate:D-glyceraldehyde-3-phosphate glyceronetransferase | D-erythrose 4-phosphate(2-) + beta-D-fructofuranose 6-phosphate(2-) <=> sedoheptulose 7-phosphate(2-) + D-glyceraldehyde 3-phosphate | intracellular | 2.2.1.2 | L2BAMS5_00319 or MetaCyc_GJU4_327_MONOMER | -
D-fructose-1,6-bisphosphate D-glyceraldehyde-3-phosphate-lyase (glycerone-phosphate-forming) | D-fructofuranose 1,6-bisphosphate(4-) <=> D-glyceraldehyde 3-phosphate + glycerone phosphate | intracellular | 4.1.2.13 | MetaCyc_GJU4_226_MONOMER | -
D-Fructose-1,6-bisphosphate 1-phosphohydrolase | H2O + D-fructofuranose 1,6-bisphosphate(4-) <=> beta-D-fructofuranose 6-phosphate(2-) + phosphate | intracellular | 3.1.3.11 | L2BAMS5_00207 | -
ADP:D-fructose-6-phosphate 1-phosphotransferase | H(+) + AMP + D-fructofuranose 1,6-bisphosphate(4-) <=> ADP + beta-D-fructofuranose 6-phosphate(2-) | intracellular | 2.7.1.146 | L2BAMS5_00207 | -